BV (cumbof/muODE): chlorosalicylate degradation
Organism: an organism or community that the file does not name
3 reactions and 1 gene.

reaction | equation | compartment | EC | gene rule | PMID
rxn02141_c0: 3-oxoadipate:NAD+ oxidoreductase | H+ + NADH + Maleylacetate → NAD + 3-Oxoadipate | cytosol | 1.3.1.32 | CP000139_1_1821 | -
rxn02142_c0: 3-oxoadipate:NADP+ oxidoreductase | H+ + NADPH + Maleylacetate → NADP + 3-Oxoadipate | cytosol | 1.3.1.32 | CP000139_1_1821 | -
rxn16086_c0: maleylacetate reductase | H+ + NADH + 5-Methylmaleylacetate → NAD + 2-Methyl-3-oxoadipate | cytosol | 1.3.1.32 | CP000139_1_1821 | -